# Valine, leucine and isoleucine degradation - Leuconostoc mesenteroides subsp. mesenteroides J18
KEGG pathway lmm00280
Organism: Leuconostoc mesenteroides subsp. mesenteroides J18 (Prokaryotes > Bacteria > Bacilli > Leuconostoc)
Genes are placed on KEGG's reference pathway by orthology. The organism may not use every step.
Class: Metabolism > Amino acid metabolism

Reactions
L-Leucine <=> 4-Methyl-2-oxopentanoate. L-Leucine + 2-Oxoglutarate <=> 4-Methyl-2-oxopentanoate + L-Glutamate (R01090, EC 2.6.1.42). Catalysed by branched-chain amino acid aminotransferase: MI1_05780.
Enzyme N6-(dihydrolipoyl)lysine => Enzyme N6-(lipoyl)lysine. Enzyme N6-(dihydrolipoyl)lysine + NAD+ <=> Enzyme N6-(lipoyl)lysine + NADH + H+ (R07618, EC 1.8.1.4). Catalysed by dihydrolipoyl dehydrogenase: MI1_03390.
Acetyl-CoA + Acetoacetyl-CoA => (S)-3-Hydroxy-3-methylglutaryl-CoA. (S)-3-Hydroxy-3-methylglutaryl-CoA + CoA <=> Acetyl-CoA + H2O + Acetoacetyl-CoA (R01978, EC 2.3.3.10). Catalysed by hydroxymethylglutaryl-CoA synthase: MI1_05240.
L-Valine <=> 3-Methyl-2-oxobutanoic acid. L-Valine + 2-Oxoglutarate <=> 3-Methyl-2-oxobutanoic acid + L-Glutamate (R01214, EC 2.6.1.42). Catalysed by branched-chain amino acid aminotransferase: MI1_05780.
L-Isoleucine <=> (S)-3-Methyl-2-oxopentanoic acid. L-Isoleucine + 2-Oxoglutarate <=> (S)-3-Methyl-2-oxopentanoic acid + L-Glutamate (R02199, EC 2.6.1.42). Catalysed by branched-chain amino acid aminotransferase: MI1_05780.
